AGORA2 Escherichia coli O104 H4 str ON2011: Drug metabolism
Organism: Escherichia coli O104 H4 str ON2011
185 reactions and 4 genes.

reaction | equation | compartment | EC | gene rule | PMID
1HIBUP_S_GLCAASE: 1-hydroxy S-ibuprofen beta-glucuronidase | 1-hydroxy S-ibuprofen-glucuronide + Water → 1-hydroxy S-ibuprofen + D-glucuronate + proton | cytosol | - | 1136218.3.1533_56.peg | -
1HMDGLUC_GLCAASE: 1-OH-midazolam-glucuronide beta-glucuronidase | 1-OH-midazolam-glucuronide + Water → 1-OH-midazolam + D-glucuronate | cytosol | - | 1136218.3.1533_56.peg | -
2HATVACIDGLUC_GLCAASE: 2-hydroxy-atorvastatin-acyl-glucuronide beta-glucuronidase | 2-hydroxy-atorvastatin-acyl-glucuronide + Water → 2-hydroxy-atorvastatin-acid / ortho-hydroxy-atorvastatin acid + D-glucuronate + proton | cytosol | - | 1136218.3.1533_56.peg | -
2HATVLACGLUC_GLCAASE: 2-hydroxy-atorvastatin-lactone-glucuronide beta-glucuronidase | 2-hydroxy-atorvastatin-lactone-glucuronide + Water → 2-hydroxy-atorvastatin-lactone / ortho-hydroxy-atorvastatin lactone + D-glucuronate | cytosol | - | 1136218.3.1533_56.peg | -
2HIBUP_S_GLCAASE: 2-hydroxy-S-ibuprofen beta-glucuronidase | 2-hydroxy S-ibuprofen-glucuronide + Water → 2-hydroxy-S-ibuprofen + D-glucuronate + proton | cytosol | - | 1136218.3.1533_56.peg | -
2OH_CBZ_GLC_GLCAASE: 2-Hydroxy Carbamazepine Glucuronide beta-glucuronidase | 2-Hydroxy Carbamazepine Glucuronide + Water → 2-Hydroxycarbamazepine + D-glucuronate | cytosol | - | 1136218.3.1533_56.peg | -
2OH_MTZ_GLC_GLCAASE: 2-Hydroxymetronidazole Glucuronide beta-glucuronidase | 2-Hydroxymetronidazole Glucuronide + Water → 2-Hydroxymetronidazole + D-glucuronate | cytosol | - | 1136218.3.1533_56.peg | -
3HIBUP_S_GLCAASE: 3-hydroxy S-ibuprofen beta-glucuronidase | 3-hydroxy S-ibuprofen-glucuronide + Water → 3-hydroxy S-ibuprofen + D-glucuronate + proton | cytosol | - | 1136218.3.1533_56.peg | -
3OH_CBZ_GLC_GLCAASE: 3-Hydroxy Carbamazepine Glucuronide beta-glucuronidase | 3-Hydroxy Carbamazepine Glucuronide + Water → 3-Hydroxycarbamazepine + D-glucuronate | cytosol | - | 1136218.3.1533_56.peg | -
3OH_DLOR_GLC_GLCAASE: 3-Hydroxydesloratadine Glucuronide beta-glucuronidase | 3-Hydroxydesloratadine Glucuronide + Water → 3-Hydroxydesloratadine + D-glucuronate | cytosol | - | 1136218.3.1533_56.peg | -
3OH_MDEA_GLC_GLCAASE: 3-Hydroxy N-Desethylamiodarone Glucuronide (3-Hydroxy_MDEA_Glc) (M15) beta-glucuronidase | 3-Hydroxy N-Desethylamiodarone Glucuronide (3-Hydroxy_MDEA_Glc) (M15) + Water → 3-Hydroxy N-Desethylamiodarone (3-Hydroxy_MDEA) (M8) + D-glucuronate | cytosol | - | 1136218.3.1533_56.peg | -
3OH_MXN_GLC_GLCAASE: 3-Hydroxymorphinan O-Glucuronide beta-glucuronidase | 3-Hydroxymorphinan O-Glucuronide + Water → 3-Hydroxymorphinan + D-glucuronate | cytosol | - | 1136218.3.1533_56.peg | -
4DH_TPNO_1GLC_GLCAASE: 4-Dehydroxytempol 1-O-Glucuronide beta-glucuronidase | 4-Dehydroxytempol 1-O-Glucuronide + Water → 4-Dehydroxytempol + D-glucuronate + proton | cytosol | - | 1136218.3.1533_56.peg | -
4HMDGLUC_GLCAASE: 4-OH-midazolam-glucuronide beta-glucuronidase | 4-OH-midazolam-glucuronide + Water → 4-OH-midazolam + D-glucuronate | cytosol | - | 1136218.3.1533_56.peg | -
4OH_DCF_GLC_GLCAASE: 4-Hydroxydiclofenac Glucuronide beta-glucuronidase | 4-Hydroxydiclofenac Glucuronide + Water → 4-Hydroxydiclofenac + D-glucuronate + proton | cytosol | - | 1136218.3.1533_56.peg | -
4OH_KP_GLC_GLCAASE: 4-Hydroxybenzyl Ketoprofen Glucuronide beta-glucuronidase | 4-Hydroxybenzyl Ketoprofen Glucuronide + Water → 4-Hydroxybenzyl Ketoprofen + D-glucuronate + proton | cytosol | - | 1136218.3.1533_56.peg | -
4OH_LEVOLE_GLC_GLCAASE: 4-Hydroxy Levamisole Glucuronide beta-glucuronidase | 4-Hydroxy Levamisole Glucuronide + Water → 4-Hydroxy Levamisole (M1) + D-glucuronate | cytosol | - | 1136218.3.1533_56.peg | -
4OH_METH_GLC_GLCAASE: 4-Hydroxymethamphetamine Glucuronide beta-glucuronidase | 4-Hydroxymethamphetamine Glucuronide + Water → 4-Hydroxymethamphetamine + D-glucuronate + proton | cytosol | - | 1136218.3.1533_56.peg | -
4OH_PROPL_GLC_GLCAASE: 4-Hydroxypropranolol Glucuronide beta-glucuronidase | 4-Hydroxypropranolol Glucuronide + Water → 4-Hydroxypropanolol + D-glucuronate | cytosol | - | 1136218.3.1533_56.peg | -
4OH_TRZ_GLC_GLCAASE: 4-Hydroxy Triazolam Glucuronide beta-glucuronidase | 4-Hydroxy Triazolam Glucuronide + Water → 4-Hydroxytriazolam + D-glucuronate | cytosol | - | 1136218.3.1533_56.peg | -
4OH_VCZ_GLC_GLCAASE: 4-Hydroxyvoriconazole Glucuronide beta-glucuronidase | 4-Hydroxyvoriconazole Glucuronide + Water → 4-Hydroxyvoriconazole + D-glucuronate + proton | cytosol | - | 1136218.3.1533_56.peg | -
56DFURADH: Dihydrouracil Dehydrogenase (NADP) (5,6-dihydro-fluorouracil) | 5,6-Dihydro-5-fluorouracil + Nicotinamide adenine dinucleotide phosphate ⇌ 5-Fluorouracil + proton + Nicotinamide adenine dinucleotide phosphate - reduced | cytosol | - | 1136218.3.867_36.peg | -
5OHFVSGLU_GLCAASE: 5-hydroxy-fluvastatin-glucuronide beta-glucuronidase | 5-hydroxy-fluvastatin-glucuronide + Water → 5-hydroxy-fluvastatin + D-glucuronate | cytosol | - | 1136218.3.1533_56.peg | -
5OH_SULFP_GLC_GLCAASE: 5-Hydroxy-Sulfapyridine-O-Glucuronide beta-glucuronidase | 5-Hydroxy-Sulfapyridine-O-Glucuronide + Water → 5-Hydroxy-Sulfapyridine + D-glucuronate + proton | cytosol | - | 1136218.3.1533_56.peg | -
6BHGLZGLC_GLCAASE: 6-beta-OH-gliclazide-glucuronide beta-glucuronidase | 6-beta-OH-gliclazide-glucuronide + Water → 6-beta-OH-gliclazide + D-glucuronate | cytosol | - | 1136218.3.1533_56.peg | -
6OHFVSGLU_GLCAASE: 6-hydroxy-fluvastatin-glucuronide beta-glucuronidase | 6-hydroxy-fluvastatin-glucuronide + Water → 6-hydroxy-fluvastatin + D-glucuronate | cytosol | - | 1136218.3.1533_56.peg | -
7BHGLZ_GLCAASE: 7-beta-OH-gliclazide beta-glucuronidase | 7-beta-OH-gliclazide-glucuronide + Water → 7-beta-OH-gliclazide + D-glucuronate | cytosol | - | 1136218.3.1533_56.peg | -
7OH_EFV_GLC_GLCAASE: 7-hydroxy-Efavirenz Glucuronide beta-glucuronidase | 7-hydroxy-Efavirenz Glucuronide + Water → 7-hydroxy-Efavirenz + D-glucuronate + proton | cytosol | - | 1136218.3.1533_56.peg | -
814DIOH_EFV_GLC_GLCAASE: 8 14-Dihydroxyefavirenz Glucuronide beta-glucuronidase | 8,14-Dihydroxyefavirenz Glucuronide + Water → 8,14-Dihydroxyefavirenz + D-glucuronate + proton | cytosol | - | 1136218.3.1533_56.peg | -
8OH_EFV_GLC_GLCAASE: 8-hydroxy-Efavirenz Glucuronide beta-glucuronidase | 8-hydroxy-Efavirenz Glucuronide + Water → 8-hydroxy-Efavirenz + D-glucuronate + proton | cytosol | - | 1136218.3.1533_56.peg | -
AC5ASAc: 5-aminosalicylic acid acetylation | 5-Aminosalicylic Acid (Mesalamine) + Acetyl-CoA → N-Acetyl-5-Aminosalicylic Acid + Coenzyme A | cytosol | - | 1136218.3.1736_48.peg | -
ACMPGLU_GLCAASE: Acetaminophen glucuronide beta-glucuronidase | Acetaminophen glucuronide + Water → acetaminophen/ paracetamol + D-glucuronate | cytosol | - | 1136218.3.1533_56.peg | -
ACMP_GLC_GLCAASE: Acetaminophen Glucuronide beta-glucuronidase | Acetaminophen Glucuronide + Water → acetaminophen/ paracetamol + D-glucuronate | cytosol | - | 1136218.3.1533_56.peg | -
AC_AMN_B_GLY_GLC_GLCAASE: Acetyl 4-Aminobenzoylglycine Glucuronide beta-glucuronidase | Acetyl 4-Aminobenzoylglycine Glucuronide + Water → Acetyl 4-Aminobenzoylglycine + D-glucuronate | cytosol | - | 1136218.3.1533_56.peg | -
ALKP_R788epp: Glycerone Phosphate Phosphohydrolase (Fostamatinib), periplasmatic | O2 [periplasm] + R788 (Fostamatinib) [periplasm] → Carbon dioxide [periplasm] + proton [cytosol] + hydrogenphosphate [cytosol] + R406 [periplasm] | several | - | - | -
ALPZ_4OH_GLC_GLCAASE: 4-Hydroxyalprazolam Glucuronide beta-glucuronidase | 4-Hydroxyalprazolam Glucuronide + Water → 4-Hydroxyalprazolam + D-glucuronate | cytosol | - | 1136218.3.1533_56.peg | -
ALPZ_AOH_GLC_GLCAASE: Alpha-Hydroxyalprazolam Glucuronide beta-glucuronidase | Alpha-Hydroxyalprazolam Glucuronide + Water → Alpha-Hydroxyalprazolam + D-glucuronate | cytosol | - | 1136218.3.1533_56.peg | -
AM14_GLC_GLCAASE: Desmethylalfentanil Glucuronide (AM14 Glucuronide) beta-glucuronidase | Desmethylalfentanil Glucuronide (AM14 Glucuronide) + Water → Desmethylalfentanil (AM14) + D-glucuronate + proton | cytosol | - | 1136218.3.1533_56.peg | -
AM1CGLC_GLCAASE: AM1c-glucuronide (cyclosporine) beta-glucuronidase | AM1c-glucuronide (cyclosporine) + Water → AM1c (cyclosporine) + D-glucuronate | cytosol | - | 1136218.3.1533_56.peg | -
AM5_GLC_GLCAASE: N-(4-Hydroxyphenyl)Propanamide Glucuronide (AM5 Glucuronide) beta-glucuronidase | N-(4-Hydroxyphenyl)Propanamide Glucuronide (AM5 Glucuronide) + Water → N-(4-Hydroxyphenyl)Propanamide (AM5) + D-glucuronate + proton | cytosol | - | 1136218.3.1533_56.peg | -
AM6_GLC_GLCAASE: Desmethylnoralfentanil Glucuronide (AM6 Glucuronide) beta-glucuronidase | Desmethylnoralfentanil Glucuronide (AM6 Glucuronide) + Water → Desmethylnoralfentanil (AM6) + D-glucuronate + proton | cytosol | - | 1136218.3.1533_56.peg | -
AMIO_C_GLC_GLCAASE: Carboxylamiodarone Glucuronide (M19) beta-glucuronidase | Carboxylamiodarone Glucuronide (M19) + Water → Carboxylamiodarone (M12) + D-glucuronate + proton | cytosol | - | 1136218.3.1533_56.peg | -
AMIO_GLC_GLCAASE: Amiodarone Glucuronide (M16) beta-glucuronidase | Amiodarone Glucuronide (M16) + Water → Amiodarone + D-glucuronate + proton | cytosol | - | 1136218.3.1533_56.peg | -
AMNTD_M6_GLC_GLCAASE: Amantadine M6 Glucuronide beta-glucuronidase | Amantadine M6 Glucuronide + Water → Oxidation Product Of M3 M6 + D-glucuronate | cytosol | - | 1136218.3.1533_56.peg | -
AMN_B_GLY_GLC_GLCAASE: 4-Aminobenzoylglycine Glucuronide beta-glucuronidase | 4-Aminobenzoylglycine Glucuronide + Water → 4-Aminobenzoylglycine + D-glucuronate | cytosol | - | 1136218.3.1533_56.peg | -
ATVACYLGLUC_GLCAASE: atorvastatin-acyl-glucuronide / G2 beta-glucuronidase | atorvastatin-acyl-glucuronide / G2 → atorvastatin-lactone + D-glucuronate | cytosol | - | 1136218.3.1533_56.peg | -
ATVETHGLUC_GLCAASE: atorvastatin-ether-glucuronide -G1 beta-glucuronidase | atorvastatin-ether-glucuronide -G1 + 2 Water → atorvastatin-acid + 2 D-glucuronate | cytosol | - | 1136218.3.1533_56.peg | -
ATVLACGLUC_GLCAASE: atorvastatin-lactone-ether-glucuronide / G3 beta-glucuronidase | atorvastatin-lactone-ether-glucuronide / G3 + Water → atorvastatin-lactone + D-glucuronate | cytosol | - | 1136218.3.1533_56.peg | -
BHPM_GLC_GLCAASE: Bis-(P-Hydroxy-Phenyl)-Pyridyl-2-Methane Glucuronide beta-glucuronidase | Bis-(P-Hydroxy-Phenyl)-Pyridyl-2-Methane Glucuronide + Water → (Bis-(P-Hydroxyphenyl)-Pyridyl-2-Methane + D-glucuronate + proton | cytosol | - | 1136218.3.1533_56.peg | -
BILR_M10_GLCAASE: BILR M10 beta-glucuronidase | BILR M10 + Water → BILR 355 + D-glucuronate + proton | cytosol | - | 1136218.3.1533_56.peg | -
BILR_M12_GLCAASE: BILR M12 beta-glucuronidase | BILR M12 + Water → BILR M7 + D-glucuronate + proton | cytosol | - | 1136218.3.1533_56.peg | -
BILR_M15_GLCAASE: BILR M15 beta-glucuronidase | BILR M15 + Water → BILR M14 + D-glucuronate + proton | cytosol | - | 1136218.3.1533_56.peg | -
BILR_M16_GLCAASE: BILR M16 beta-glucuronidase | BILR M16 + Water → BILR 355 + D-glucuronate + proton | cytosol | - | 1136218.3.1533_56.peg | -
BSN_GLC_GLCAASE: Bosentan Glucuronide beta-glucuronidase | Bosentan Glucuronide + Water → Bosentan + D-glucuronate + proton | cytosol | - | 1136218.3.1533_56.peg | -
BZ_GLC_GLCAASE: Benzoic Acid Glucuronide beta-glucuronidase | Benzoic Acid Glucuronide + Water → benzoate + D-glucuronate + proton | cytosol | - | 1136218.3.1533_56.peg | -
CAP_NRepp: Chloramphenicol Microbiota nitroreduction, periplasmatic | Chloramphenicol [periplasm] + proton [cytosol] + Nicotinamide adenine dinucleotide phosphate - reduced [cytosol] ⇌ Water [cytosol] + Nicotinamide adenine dinucleotide phosphate [cytosol] + Nitrosochloramphenicol [periplasm] | several | - | - | -
CARIBUP_S_GLCAASE: S-carboxy ibuprofen beta-glucuronidase | S-carboxy ibuprofen glucuronide + Water → S-carboxy ibuprofen + D-glucuronate + proton | cytosol | - | 1136218.3.1533_56.peg | -
CBZ_GLC_GLCAASE: Carbamazepine Glucuronide beta-glucuronidase | Carbamazepine Glucuronide + Water → Carbamazepine + D-glucuronate | cytosol | - | 1136218.3.1533_56.peg | -
CCOuqpp: Cytochrome Cbb3 oxidase (Ubiquinol), periplasmatic | 4 proton [cytosol] + 0.5 O2 [cytosol] + Ubiquinol-8 [cytosol] → Water [cytosol] + 4 proton [periplasm] + Ubiquinone-8 [cytosol] | several | - | - | -
CD6168_GLC_GLCAASE: CD6168 Glucuronide beta-glucuronidase | CD6168 Glucuronide + Water → CD6168 + D-glucuronate + 2 proton | cytosol | - | 1136218.3.1533_56.peg | -
CHLPHNCL_GLC_GLCAASE: Chloramphenicol 3-Glucuronide beta-glucuronidase | Chloramphenicol 3-Glucuronide + Water → Chloramphenicol + D-glucuronate | cytosol | - | 1136218.3.1533_56.peg | -
CLCXB_C_GLC_GLCAASE: Carboxycelecoxib Glucuronide beta-glucuronidase | Carboxycelecoxib Glucuronide + Water → Carboxycelecoxib + D-glucuronate + proton | cytosol | - | 1136218.3.1533_56.peg | -
CLCXB_GLC_GLCAASE: Celecoxib Glucuronide beta-glucuronidase | Celecoxib Glucuronide + Water → Celecoxib + D-glucuronate | cytosol | - | 1136218.3.1533_56.peg | -
CLOBI_GLC_GLCAASE: Clopidogrel Acyl-Beta-D-Glucuronide beta-glucuronidase | Clopidogrel Acyl-Beta-D-Glucuronide + Water → Clopidogrel Carboxylic Acid + D-glucuronate | cytosol | - | 1136218.3.1533_56.peg | -
CVM1GLUC_GLCAASE: cerivastatin-M1-glucuronide beta-glucuronidase | cerivastatin-M1-glucuronide + Water → cerivastatin-M1 + D-glucuronate | cytosol | - | 1136218.3.1533_56.peg | -
CVM23GLUC_GLCAASE: cerivastatin-M23-glucuronide beta-glucuronidase | cerivastatin-M23-glucuronide + Water → cerivastatin-M23 + D-glucuronate | cytosol | - | 1136218.3.1533_56.peg | -
CZP_NRepp: Clonazepam Microbiota nitroreduction, periplasmatic | Clonazepam [periplasm] + 3 proton [cytosol] + 3 Nicotinamide adenine dinucleotide phosphate - reduced [cytosol] ⇌ 7-Aminoclonazepam [periplasm] + 2 Water [cytosol] + 3 Nicotinamide adenine dinucleotide phosphate [cytosol] | several | - | - | -
DAA_GLC_GLCAASE: Deaminated Amiodarone Glucuronide (M14) beta-glucuronidase | Deaminated Amiodarone Glucuronide (M14) + Water → Deaminated Amiodarone (M5) + D-glucuronate | cytosol | - | 1136218.3.1533_56.peg | -
DCF_GLC_GLCAASE: Diclofenac Acyl Glucuronide beta-glucuronidase | Diclofenac Acyl Glucuronide + Water → Diclofenac + D-glucuronate + proton | cytosol | - | 1136218.3.1533_56.peg | -
DDEA_GLC_GLCAASE: Di-N-Desethylamiodarone Glucuronide Conjugate (DDEA_Glc) beta-glucuronidase | Di-N-Desethylamiodarone Glucuronide Conjugate (DDEA_Glc) + Water → Di-N-Desethylamiodarone (DDEA) + D-glucuronate | cytosol | - | 1136218.3.1533_56.peg | -
DES_ASTZL_GLC_GLCAASE: Desmethylastemozole Glucuronide beta-glucuronidase | Desmethylastemozole Glucuronide + Water → Desmethylastemizole + D-glucuronate | cytosol | - | 1136218.3.1533_56.peg | -
DIGOXIN_GLC_GLCAASE: Digoxin 16-Glucuronide beta-glucuronidase | Digoxin 16-Glucuronide + Water → Digoxin + D-glucuronate + proton | cytosol | - | 1136218.3.1533_56.peg | -
DLB_GLC_GLCAASE: Deleobuvir Glucuronide beta-glucuronidase | Deleobuvir Glucuronide + Water → Deleobuvir + D-glucuronate + 2 proton | cytosol | - | 1136218.3.1533_56.peg | -
DNPZ_M11_GLCAASE: Donepezil Metabolite M11 beta-glucuronidase | Donepezil Metabolite M11 + Water → 6-O-Desmethyldonepezil + D-glucuronate | cytosol | - | 1136218.3.1533_56.peg | -
DNPZ_M12_GLCAASE: Donepezil Metabolite M12 beta-glucuronidase | Donepezil Metabolite M12 + Water → 5-O-Desmethyl Donepezil + D-glucuronate | cytosol | - | 1136218.3.1533_56.peg | -
DNPZ_M13_GLCAASE: Donepezil Metabolite M13 beta-glucuronidase | Donepezil Metabolite M13 + Water → Donepezil Metabolite M9 + D-glucuronate | cytosol | - | 1136218.3.1533_56.peg | -
DNPZ_M14_GLCAASE: Donepezil Metabolite M14 beta-glucuronidase | Donepezil Metabolite M14 + Water → Donepezil Metabolite M9 + D-glucuronate | cytosol | - | 1136218.3.1533_56.peg | -
DOH_ETR_GLC_GLCAASE: Etravarine Dihydroxylated Glucuronide beta-glucuronidase | Etravarine Dihydroxylated Glucuronide + Water → Etravarine Dihydroxylated (M4, M5, M6) + D-glucuronate + proton | cytosol | - | 1136218.3.1533_56.peg | -
DOH_VCZ_GLC_GLCAASE: Dihydroxyvoriconazole Glucuronide beta-glucuronidase | Dihydroxyvoriconazole Glucuronide + Water → Dihydroxyvoriconazole + D-glucuronate + proton | cytosol | - | 1136218.3.1533_56.peg | -
DXO_GLC_GLCAASE: Dextrorphan O-Glucuronide beta-glucuronidase | Dextrorphan O-Glucuronide + Water → Dextrorphan + D-glucuronate + proton | cytosol | - | 1136218.3.1533_56.peg | -
EFV_GLC_GLCAASE: Efavirenz Glucuronide beta-glucuronidase | Efavirenz Glucuronide + Water → Efavirenz + D-glucuronate + proton | cytosol | - | 1136218.3.1533_56.peg | -
ELTR_GLC_GLCAASE: Eltrombopag Glucuronide (M2) beta-glucuronidase | Eltrombopag Glucuronide (M2) + Water → Eltrombopag + D-glucuronate + proton | cytosol | - | 1136218.3.1533_56.peg | -
ELTR_M4_GLCAASE: Eltrombopag M4 (Glucuronide Conjugate) beta-glucuronidase | Eltrombopag M4 (Glucuronide Conjugate) + Water → D-glucuronate + proton + Sb_Y (Intermediate Of M4) | cytosol | - | 1136218.3.1533_56.peg | -
ESTRADIOLGLC_GLCAASE: Estradiol-17-glucuronide beta-glucuronidase | 17beta-estradiol 3-glucosiduronic acid + Water → Estradiol c + D-glucuronate + proton | cytosol | - | 1136218.3.1533_56.peg | -
ESTRIOLGLC_GLCAASE: Estriol-16-glucuronide beta-glucuronidase | 16-Glucuronide-estriol + Water → Estriol c + D-glucuronate + proton | cytosol | - | 1136218.3.1533_56.peg | -
ESTRONEGLC_GLCAASE: Estrone-3-glucuronide beta-glucuronidase | estrone 3-glucosiduronic acid + Water → Estrone cytosol + D-glucuronate + proton | cytosol | - | 1136218.3.1533_56.peg | -
EZTMB_GLC_GLCAASE: Ezetimibe Glucuronide beta-glucuronidase | Ezetimibe Glucuronide + Water → Ezetimibe + D-glucuronate | cytosol | - | 1136218.3.1533_56.peg | -
FCSND: Cytosine Deaminase (5-Fluorocytosine) | 5-Fluorocytosine + Water + proton → 5-Fluorouracil + Ammonium | cytosol | - | 1136218.3.3071.peg | -
FCSNDepp: Cytosine Deaminase (5-Fluorocytosine), periplasmatic | 5-Fluorocytosine + Water + proton → 5-Fluorouracil + Ammonium | periplasm | - | - | -
FVSGLUC_GLCAASE: fluvstatin-glucuronide beta-glucuronidase | fluvstatin-glucuronide + Water → fluvastatin + D-glucuronate | cytosol | - | 1136218.3.1533_56.peg | -
FVSTETGLU_GLCAASE: des-isopropyl-dihydro-fluvastatin-tetranor-glucuronide beta-glucuronidase | des-isopropyl-dihydro-fluvastatin-tetranor-glucuronide + Water → des-isopropyl-dihydro-fluvastatin-tetranor + D-glucuronate | cytosol | - | 1136218.3.1533_56.peg | -
GLTMN_GLC_GLCAASE: Galantamine Glucuronide beta-glucuronidase | Galantamine Glucuronide + Water → D-glucuronate + Galantamine | cytosol | - | 1136218.3.1533_56.peg | -
GMFL_GLC_GLCAASE: Gemfibrozil 1-O-Beta-Glucuronide beta-glucuronidase | Gemfibrozil 1-O-Beta-Glucuronide + Water → D-glucuronate + Gemfibrozil + proton | cytosol | - | 1136218.3.1533_56.peg | -
GMFL_MIII_GLC_GLCAASE: M3 Glucuronide beta-glucuronidase | M3 Glucuronide + Water → D-glucuronate + Gemfibrozil M3 (Benzoic Acid Metabolite) + proton | cytosol | - | 1136218.3.1533_56.peg | -
GMFL_MII_GLC_GLCAASE: M2 Glucuronide beta-glucuronidase | M2 Glucuronide + Water → D-glucuronate + Gemfibrozil M2 (Benzyl Alcohol Metabolite) + proton | cytosol | - | 1136218.3.1533_56.peg | -
GMFL_MI_GLC_GLCAASE: M1 Glucuronide beta-glucuronidase | M1 Glucuronide + Water → D-glucuronate + Gemfibrozil M1 (4-Ring Hydroxylated Metabolite) + proton | cytosol | - | 1136218.3.1533_56.peg | -
GTACMP_GLCAASE: glucuronide-thiomethyl-acetaminophen conjugate beta-glucuronidase | glucuronide-thiomethyl-acetaminophen conjugate + Water → D-glucuronate + thiomethyl-conjugate-acetaminophen | cytosol | - | 1136218.3.1533_56.peg | -
HKtpp: H+/K+ Gastric/Non-Gastric P-ATPase And ABC ATPase, periplasmatic | ATP [cytosol] + Water [cytosol] + potassium [periplasm] → ADP [cytosol] + proton [periplasm] + potassium [cytosol] + hydrogenphosphate [cytosol] | several | 3.6.3.10, 3.6.3.12 | - | -
HST_37_DIGLC_GLCAASE: Hesperetin 3 7-Diglucuronide beta-glucuronidase | Water + Hesperetin 3,7-Diglucuronide → D-glucuronate + Hesperetin 7-O-Glucuronide (Aglycone Of Hesperidin) | cytosol | - | 1136218.3.1533_56.peg | -
HST_7_GLC_GLCAASE: Hesperetin 7-O-Glucuronide (Aglycone Of Hesperidin) beta-glucuronidase | Water + Hesperetin 7-O-Glucuronide (Aglycone Of Hesperidin) → D-glucuronate + Hesperetin | cytosol | - | 1136218.3.1533_56.peg | -
HST_37_DIGLC_GLCAASE2: Hesperetin 3 7-Diglucuronide beta-glucuronidase | Water + Hesperetin 3,7-Diglucuronide → D-glucuronate + Hesperetin 3-O-Glucuronide (Aglycone Of Hesperidin) | cytosol | - | 1136218.3.1533_56.peg | -
HST_3_GLC_GLCAASE: Hesperetin 3-O-Glucuronide (Aglycone Of Hesperidin) beta-glucuronidase | Water + Hesperetin 3-O-Glucuronide (Aglycone Of Hesperidin) → D-glucuronate + Hesperetin | cytosol | - | 1136218.3.1533_56.peg | -
HST_3GLC_7S_GLCAASE: Hesperetin 3-O-Glucuronide 7-Sulfate beta-glucuronidase | Water + Hesperetin 3-O-Glucuronide 7-Sulfate → D-glucuronate + proton + Hesperetin 7-O-Sulfate | cytosol | - | 1136218.3.1533_56.peg | -
HST_7GLC_3S_GLCAASE: Hesperetin 7-O-Glucuronide 3-Sulfate beta-glucuronidase | Water + Hesperetin 7-O-Glucuronide 3-Sulfate → D-glucuronate + proton + Hesperetin 3-O-Sulfate | cytosol | - | 1136218.3.1533_56.peg | -
IBUPGLUC_GLCAASE: ibuprofen acyl glucuronide beta-glucuronidase | Water + ibuprofen acyl glucuronide → D-glucuronate + proton + ibuprofen-S | cytosol | - | 1136218.3.1533_56.peg | -
IMN_GLC_GLCAASE: Indomethacin Glucuronide beta-glucuronidase | Water + Indomethacin Glucuronide → D-glucuronate + proton + Indomethacin | cytosol | - | 1136218.3.1533_56.peg | -
INV_M1_GLCAASE: Indanyl Glucuronide M1 beta-glucuronidase | Water + Indanyl Glucuronide M1 → D-glucuronate + proton + Indinavir | cytosol | - | 1136218.3.1533_56.peg | -
ISNZDAc: 5-aminosalicylic acid acetylation | Acetyl-CoA + Isoniazid ⇌ N-Acetylisoniazid + Coenzyme A | cytosol | - | 1136218.3.1736_48.peg | -
ISOSORBIDE_5MN_GLC_GLCAASE: Isosorbide 5-Mononitrate 2-Beta-D-Glucuronide beta-glucuronidase | Water + Isosorbide 5-Mononitrate 2-Beta-D-Glucuronide → D-glucuronate + Isosorbide 5-Mononitrate | cytosol | - | 1136218.3.1533_56.peg | -
KPROFEN_GLC_GLCAASE: Ketoprofen Glucuronide beta-glucuronidase | Water + Ketoprofen Glucuronide → D-glucuronate + proton + Ketoprofen (2-(3-Benzoylphenyl)Propionic Acid) | cytosol | - | 1136218.3.1533_56.peg | -
LSTN1GLUC_GLCAASE: Losartan-N1-glucuronide beta-glucuronidase | Water + Losartan-N1-glucuronide → D-glucuronate + proton + Losartan | cytosol | - | 1136218.3.1533_56.peg | -
LSTNM4_GLCAASE: Losartan-M4 (glucuronide derivative) beta-glucuronidase | Water + Losartan-M4 (glucuronide derivative) → D-glucuronate + proton + Losartan-E3174/ losartan-M6 | cytosol | - | 1136218.3.1533_56.peg | -
LSTNM7_GLCAASE: Losartan-N2-glucuronide / Losartan-M7 beta-glucuronidase | Water + Losartan-N2-glucuronide / Losartan-M7 → D-glucuronate + proton + Losartan | cytosol | - | 1136218.3.1533_56.peg | -
MDZGLC_GLCAASE: Midazolam-glucuronide beta-glucuronidase | Water + Midazolam-Glucuronide → D-glucuronate + proton + Midazolam | cytosol | - | 1136218.3.1533_56.peg | -
MDZ_GLC_GLCAASE: Midazolam Glucuronide beta-glucuronidase | Water + Midazolam Glucuronide → D-glucuronate + Midazolam | cytosol | - | 1136218.3.1533_56.peg | -
MISO_GLC_GLCAASE: Misonidazole Glucuronide beta-glucuronidase | Water + Misonidazole Glucuronide → D-glucuronate + Misonidazole | cytosol | - | 1136218.3.1533_56.peg | -
MRPHN_3GLC_GLCAASE: Morphine 3-Glucuronide beta-glucuronidase | Water + Morphine 3-Glucuronide → D-glucuronate + proton + Morphine | cytosol | - | 1136218.3.1533_56.peg | -
MRPHN_6GLC_GLCAASE: Morphine 6-Glucuronide beta-glucuronidase | Water + Morphine 6-Glucuronide → D-glucuronate + proton + Morphine | cytosol | - | 1136218.3.1533_56.peg | -
MTZ_GLC_GLCAASE: Metronidazole Beta-D-Glucuronide beta-glucuronidase | Water + Metronidazole Beta-D-Glucuronide → D-glucuronate + Metronidazole | cytosol | - | 1136218.3.1533_56.peg | -
NSLDP_M5_GLC_GLCAASE: Nisoldipine (M5) Glucuronide beta-glucuronidase | Water + Nisoldipine (M5) Glucuronide → D-glucuronate + proton + Nisoldipine (M5) | cytosol | - | 1136218.3.1533_56.peg | -
NVERP_GLC_GLCAASE: Norverapamil Glucuronide beta-glucuronidase | Water + proton + Norverapamil Glucuronide → D-glucuronate + Norverapamil | cytosol | - | 1136218.3.1533_56.peg | -
NVERPtepp: beta-glucuronidase reaction product export Norverapamil, periplasmatic | Norverapamil [cytosol] → Norverapamil [periplasm] | several | - | - | -
NZP_NRepp: Nitrazepam Microbiota nitroreduction, periplasmatic | 3 proton [periplasm] + 3 Nicotinamide adenine dinucleotide phosphate - reduced [cytosol] + Nitrazepam, Benzalin, Neozepam [periplasm] ⇌ 7-Amino Nitrozepam [periplasm] + 2 Water [periplasm] + 3 Nicotinamide adenine dinucleotide phosphate [cytosol] | several | - | - | -
N_OH_PHTN_GLC_GLCAASE: N-Hydroxylated Phenacetin Glucuronide beta-glucuronidase | N-Hydroxylated Phenacetin Glucuronide + Water → N-Hydroxylated Phenacetin + D-glucuronate | cytosol | - | 1136218.3.1533_56.peg | -
ODSM_EGLTMN_GLC_GLCAASE: O-Desmethylepigalantamine Glucuronide beta-glucuronidase | Water + O-Desmethylepigalantamine Glucuronide → D-glucuronate + O-Desmethylepigalantamine | cytosol | - | 1136218.3.1533_56.peg | -
ODSM_GLTMN_GLC_GLCAASE: O-Desmethylgalantamine Glucuronide beta-glucuronidase | Water + O-Desmethylgalantamine Glucuronide → D-glucuronate + O-Desmethylgalantamine | cytosol | - | 1136218.3.1533_56.peg | -
OH_ETR_GLC_GLCAASE: Etravarine Monohydroxylated Glucuronide (M7) beta-glucuronidase | Water + Etravarine Monohydroxylated Glucuronide (M7) → D-glucuronate + proton + Etravarine Monohydroxylated (M1, M2, M3) | cytosol | - | 1136218.3.1533_56.peg | -
OH_PBL_GLC_GLCAASE: Phenobarbital O-Glucuronide beta-glucuronidase | Water + Phenobarbital O-Glucuronide → D-glucuronate + P-Hydroxyphenobarbital | cytosol | - | 1136218.3.1533_56.peg | -
PHPPA_GLC_GLCAASE: 3-(3-Hydroxyphenyl)Propionate Glucuronide beta-glucuronidase | Water + 3-(3-Hydroxyphenyl)Propionate Glucuronide → D-glucuronate + p-hydroxyphenylpropionic acid | cytosol | - | 1136218.3.1533_56.peg | -
PHTN_GLC_GLCAASE: Phenacetin Glucuronide beta-glucuronidase | Water + Phenacetin Glucuronide → N-Hydroxylated Phenacetin + D-glucuronate | cytosol | - | 1136218.3.1533_56.peg | -
PROB_GLC_GLCAASE: Probenecid Acyl Beta-D-Glucuronide beta-glucuronidase | Water + Probenecid Acyl Beta-D-Glucuronide → D-glucuronate + proton + Probenecid | cytosol | - | 1136218.3.1533_56.peg | -
PRONT_GLC_GLCAASE: Prontosil Glucuronide beta-glucuronidase | Water + Prontosil Glucuronide → D-glucuronate + Prontosil | cytosol | - | 1136218.3.1533_56.peg | -
PROPL_GLC_GLCAASE: Propranolol Glucuronide beta-glucuronidase | Water + Propranolol Glucuronide → D-glucuronate + Propranolol | cytosol | - | 1136218.3.1533_56.peg | -
PRX_MII_GLC_GLCAASE: Paroxetine Mii Glucuronide beta-glucuronidase | Water + Paroxetine Mii Glucuronide → D-glucuronate + proton + Paroxetine Mii | cytosol | - | 1136218.3.1533_56.peg | -
PRX_MI_GLC_GLCAASE: Paroxetine Mi Glucuronide beta-glucuronidase | Water + Paroxetine Mi Glucuronide → D-glucuronate + proton + Paroxetine Mi | cytosol | - | 1136218.3.1533_56.peg | -
PTVSTGLUC_GLCAASE: pitavastatin-glucuronide beta-glucuronidase | 2 Water + pitavastatin-glucuronide → 2 D-glucuronate + 2 proton + pitavastatin | cytosol | - | 1136218.3.1533_56.peg | -
PVSGLUC_GLCAASE: pravastatin glucuronide beta-glucuronidase | Water + pravastatin glucuronide → D-glucuronate + pravastatin | cytosol | - | 1136218.3.1533_56.peg | -
R406_GLC_GLCAASE: Lactam N-Glucuronide Of R406 beta-glucuronidase | Water + Lactam N-Glucuronide Of R406 → D-glucuronate + proton + R406 | cytosol | - | 1136218.3.1533_56.peg | -
R529_GLC_GLCAASE: Glucuronide R529 beta-glucuronidase | Water + Glucuronide R529 → D-glucuronate + proton + R529 | cytosol | - | 1136218.3.1533_56.peg | -
REGFNB_GLC_GLCAASE: Regorafenib-glucuronide beta-glucuronidase | Water + regorafenib-N-ß-glucuronide → D-glucuronate + proton + Regorafenib | cytosol | - | 1136218.3.1533_56.peg | -
REP_GLC_GLCAASE: Repaglinide Acyl-Beta-D-Glucuronide beta-glucuronidase | Water + Repaglinide Acyl-Beta-D-Glucuronide → D-glucuronate + proton + Repaglinide | cytosol | - | 1136218.3.1533_56.peg | -
RPN_104557_CB_GLC_GLCAASE: SKF 104557 Carbamyl Glucuronide beta-glucuronidase | Water + SKF 104557 Carbamyl Glucuronide → Carbon dioxide + D-glucuronate + proton + SKF 104557 (N-Despropyl Ropinirole) | cytosol | - | 1136218.3.1533_56.peg | -
RPN_96990_GLC_GLCAASE: SKF 96990 Glucuronide beta-glucuronidase | Water + SKF 96990 Glucuronide → D-glucuronate + SKF 96990 | cytosol | - | 1136218.3.1533_56.peg | -
RPN_OH_GLC_GLCAASE: SKF 89124 Glucuronide beta-glucuronidase | Water + SKF 89124 Glucuronide → D-glucuronate + Hydroxy Ropinirole | cytosol | - | 1136218.3.1533_56.peg | -
RSVGLUC_GLCAASE: rosuvastatin-glucuronide beta-glucuronidase | 2 Water + rosuvastatin-glucuronide → 2 D-glucuronate + 2 proton + rosuvastatin | cytosol | - | 1136218.3.1533_56.peg | -
R_6OH_WARF_GLC_GLCAASE: R-6-Hydroxywarfarin Glucuronate beta-glucuronidase | R-6-Hydroxywarfarin Glucuronate + Water → R-6-Hydroxywarfarin + D-glucuronate + 2 proton | cytosol | - | 1136218.3.1533_56.peg | -
R_7OH_WARF_GLC_GLCAASE: R-7-Hydroxy Warfarin Glucuronate beta-glucuronidase | R-7-Hydroxy Warfarin Glucuronate + Water → R-7-Hydroxywarfarin + D-glucuronate + 2 proton | cytosol | - | 1136218.3.1533_56.peg | -
R_8OH_WARF_GLC_GLCAASE: R-8-Hydroxywarfarin Glucuronate beta-glucuronidase | R-8-Hydroxywarfarin Glucuronate + Water → R-8-Hydroxywarfarin + D-glucuronate + 2 proton | cytosol | - | 1136218.3.1533_56.peg | -
SCH_488128_GLCAASE: SCH 488128 beta-glucuronidase | Water + SCH 488128 → Ezetimibe + D-glucuronate | cytosol | - | 1136218.3.1533_56.peg | -
SCH_57871_GLC_GLCAASE: SCH 57871 Glucuronide beta-glucuronidase | Water + SCH 57871 Glucuronide → D-glucuronate + SCH 57871 | cytosol | - | 1136218.3.1533_56.peg | -
SELRdmqpp: Selenate reductase (2-demethylmenaquinone), periplasmatic | 2-Demethylmenaquinol 8 [cytosol] + selenate [periplasm] → 2-Demethylmenaquinone 8 [cytosol] + Water [periplasm] + selenite [periplasm] | several | - | - | -
SELRmqpp: Selenate reductase (Menaquinol), periplasmatic | Menaquinol 8 [cytosol] + selenate [periplasm] → Water [periplasm] + Menaquinone 8 [cytosol] + selenite [periplasm] | several | - | - | -
SFND_1689_GLC_GLCAASE: Nw 1689 Acyl Glucuronide beta-glucuronidase | Water + Nw 1689 Acyl Glucuronide → D-glucuronate + proton + Nw 1689 (N-Dealkylated Safinamide) | cytosol | - | 1136218.3.1533_56.peg | -
SFTZ_GLC_GLCAASE: Sulfathiazole Glucuronide beta-glucuronidase | Water + Sulfathiazole Glucuronide → D-glucuronate + Sulfathiazole | cytosol | - | 1136218.3.1533_56.peg | -
SIMVGLUC_GLCAASE: simvastatin-acyl-glucuronide beta-glucuronidase | Water + simvastatin-acyl-glucuronide → D-glucuronate + proton + simvastatin dihydroxy acid form | cytosol | - | 1136218.3.1533_56.peg | -
SMAP_GLC_GLCAASE: 2-Sulfamoylacetylphenol Glucuronide beta-glucuronidase | Water + 2-Sulfamoylacetylphenol Glucuronide → D-glucuronate + proton + 2-Sulfamoylacetylphenol | cytosol | - | 1136218.3.1533_56.peg | -
SN38G_GLCAASE: SN38 glucuronide beta-glucuronidase | Water + SN38 glucuronide → D-glucuronate + proton + SN-38 | cytosol | - | 1136218.3.1533_56.peg | -
SPZ_GLC_GLCAASE: Sulfinpyrazone Glucuronide beta-glucuronidase | Water + Sulfinpyrazone Glucuronide → D-glucuronate + Sulfinpyrazone | cytosol | - | 1136218.3.1533_56.peg | -
SPZ_SFN_GLC_GLCAASE: Sulfinpyrazone Sulfone Glucuronide beta-glucuronidase | Water + Sulfinpyrazone Sulfone Glucuronide → D-glucuronate + Sulfinpyrazone Sulfone | cytosol | - | 1136218.3.1533_56.peg | -
STG_M3_GLCAASE: Sitagliptin M3 (Ether Glucuronide Conjugate Of A Hydroxylated Derivative) beta-glucuronidase | Water + Sitagliptin M3 (Ether Glucuronide Conjugate Of A Hydroxylated Derivative) → D-glucuronate + Sitagliptin | cytosol | - | 1136218.3.1533_56.peg | -
STG_M4_GLCAASE: Sitagliptin M4 (N-Carbomyl Glucuronide Conjugate) beta-glucuronidase | Water + proton + Sitagliptin M4 (N-Carbomyl Glucuronide Conjugate) → Carbon dioxide + D-glucuronate + Sitagliptin | cytosol | - | 1136218.3.1533_56.peg | -
S_4OH_WARF_GLC_GLCAASE: S-4-Hydroxywarfarin Glucuronate beta-glucuronidase | S-4-Hydroxywarfarin Glucuronate + Water → S-4-Hydroxywarfarin + D-glucuronate + 2 proton | cytosol | - | 1136218.3.1533_56.peg | -
S_6OH_WARF_GLC_GLCAASE: S-6-Hydroxywarfarin Glucuronate beta-glucuronidase | S-6-Hydroxywarfarin Glucuronate + Water → S-6-Hydroxywarfarin + D-glucuronate + 2 proton | cytosol | - | 1136218.3.1533_56.peg | -
TAT_GLCAASE: N-(2-Methyl-3-Chlorophenyl)-Anthranilic Acid beta-glucuronidase | Water + N-(2-Methyl-3-Chlorophenyl)-Anthranilic Acid → D-glucuronate + proton + Tolfenamic Acid | cytosol | - | 1136218.3.1533_56.peg | -
TGZ_GLC_GLCAASE: Troglitazone Glucuronide beta-glucuronidase | Water + Troglitazone Glucuronide → D-glucuronate + Troglitazone | cytosol | - | 1136218.3.1533_56.peg | -
THD2pp: NAD(P) transhydrogenase, periplasmatic | 2 proton [periplasm] + Nicotinamide adenine dinucleotide - reduced [cytosol] + Nicotinamide adenine dinucleotide phosphate [cytosol] → 2 proton [cytosol] + Nicotinamide adenine dinucleotide [cytosol] + Nicotinamide adenine dinucleotide phosphate - reduced [cytosol] | several | 1.6.1.1 | - | -
TLF_A_M1_GLCAASE: N-(2-Hydroxymethyl-3-Chlorophenyl)-Anthranilic Acid beta-glucuronidase | Water + N-(2-Hydroxymethyl-3-Chlorophenyl)-Anthranilic Acid → D-glucuronate + proton + Tolfenamic Acid 2 | cytosol | - | 1136218.3.1533_56.peg | -
TLF_A_M2_GLCAASE: N-(2-Hydroxymethyl-3-Chloro-4-Hydroxyphenyl)-Anthranilic Acid beta-glucuronidase | Water + N-(2-Hydroxymethyl-3-Chloro-4-Hydroxyphenyl)-Anthranilic Acid → D-glucuronate + proton + Tolfenamic Acid 2A | cytosol | - | 1136218.3.1533_56.peg | -
TLF_A_M3_GLCAASE: N-(2-Formyl-3-Chlorophenyl) Anthranilic Acid beta-glucuronidase | Water + N-(2-Formyl-3-Chlorophenyl) Anthranilic Acid → D-glucuronate + proton + Tolfenamic Acid 3 | cytosol | - | 1136218.3.1533_56.peg | -
TLF_A_M4A_GLCAASE: Tolfenamic Acid M4A beta-glucuronidase | Water + Tolfenamic Acid M4A → D-glucuronate + proton + Tolfenamic Acid 1A | cytosol | - | 1136218.3.1533_56.peg | -
TLF_A_M4_GLCAASE: N-(2-Methyl-3- Chloro-4-Hydroxyphenyl)-Anthranilic Acid beta-glucuronidase | Water + N-(2-Methyl-3- Chloro-4-Hydroxyphenyl)-Anthranilic Acid → D-glucuronate + proton + Tolfenamic Acid 1A | cytosol | - | 1136218.3.1533_56.peg | -
TLF_A_M5A_GLCAASE: Tolfenamic Acid M5A beta-glucuronidase | Water + Tolfenamic Acid M5A → D-glucuronate + Tolfenamic Acid 1B | cytosol | - | 1136218.3.1533_56.peg | -
TLF_A_M5B_GLCAASE: Tolfenamic Acid M5B beta-glucuronidase | Water + Tolfenamic Acid M5B → D-glucuronate + N-(2-Methyl-3-Chloro-5-Hydroxyphenyl)-Anthranilic Acid | cytosol | - | 1136218.3.1533_56.peg | -
TLF_A_M5_GLCAASE: N-(2-Methyl-3-Chloro-5-Hydroxyphenyl)-Anthranilic Acid beta-glucuronidase | Water + N-(2-Methyl-3-Chloro-5-Hydroxyphenyl)-Anthranilic Acid → D-glucuronate + proton + Tolfenamic Acid 1B | cytosol | - | 1136218.3.1533_56.peg | -
TLF_A_M6_GLCAASE: N-(2-Carboxy-3-Chlorophenyl)-Anthranilic Acid beta-glucuronidase | Water + N-(2-Carboxy-3-Chlorophenyl)-Anthranilic Acid → D-glucuronate + proton + Tolfenamic Acid 4 | cytosol | - | 1136218.3.1533_56.peg | -
TLF_A_M9_GLCAASE: N-(2-Methyl-3-Chloro-4-Metoxyphenyl)-Anthranilic Acid beta-glucuronidase | Water + N-(2-Methyl-3-Chloro-4-Metoxyphenyl)-Anthranilic Acid → D-glucuronate + proton + Tolfenamic Acid 1X | cytosol | - | 1136218.3.1533_56.peg | -
TLMS_GLC_GLCAASE: Telmisartan Glucuronide beta-glucuronidase | Water + Telmisartan Glucuronide → D-glucuronate + proton + Telmisartan | cytosol | - | 1136218.3.1533_56.peg | -
TOLCP_AC_GLC_GLCAASE: Tolcapone N-Acetyl Amino Glucuronide beta-glucuronidase | Water + Tolcapone N-Acetyl Amino Glucuronide → D-glucuronate + Tolcapone N-Acetyl Amino Metabolite | cytosol | - | 1136218.3.1533_56.peg | -
TOLCP_AM_GLC_GLCAASE: Tolcapone Amine Glucuronide beta-glucuronidase | Water + Tolcapone Amine Glucuronide → D-glucuronate + Tolcapone Amine Derivative | cytosol | - | 1136218.3.1533_56.peg | -
TOLCP_GLC_GLCAASE: Tolcapone 3-Beta-D-Glucuronide beta-glucuronidase | Water + Tolcapone 3-Beta-D-Glucuronide → D-glucuronate + Tolcapone | cytosol | - | 1136218.3.1533_56.peg | -
TPNO_1GLC_4G_GLCAASE: Tempol 1-O-Glucuronide And 4-O-Glucoside beta-glucuronidase | Water + Tempol 1-O-Glucuronide And 4-O-Glucoside → D-glucuronate + proton + Tempol 4-O-Glucoside | cytosol | - | 1136218.3.1533_56.peg | -
TPNO_4GLC_GLCAASE: Tempol 4-O-Glucuronide beta-glucuronidase | Water + Tempol 4-O-Glucuronide → D-glucuronate + proton + Tempol Hydroxylamine | cytosol | - | 1136218.3.1533_56.peg | -
TSACMGLUC_GLCAASE: thiomethyl-sulphoxide-acetaminophen-glucuronide beta-glucuronidase | Water + thiomethyl-sulphoxide-acetaminophen-glucuronide → D-glucuronate + thiomethyl-sulphoxide-conjugate-acetaminophen | cytosol | - | 1136218.3.1533_56.peg | -
ELTR_M3_GLCAASE: Eltrombopag M3 (Glucuronide Conjugate) beta-glucuronidase | 2 S-Adenosyl-L-homocysteine + Eltrombopag M3 (Glucuronide Conjugate) + 4 proton + 2 Nicotinamide adenine dinucleotide - reduced → 2 S-Adenosyl-L-methionine + D-glucuronate + 2 Nicotinamide adenine dinucleotide + Sb-611855 (Intermediate Of M3) | cytosol | - | 1136218.3.1533_56.peg | -
GLC3MEACP_GLCAASE: glucuronide-conjugate of 3-methoxy-acetaminophen beta-glucuronidase | S-Adenosyl-L-methionine + glucuronide-conjugate of 3-methoxy-acetaminophen + Water → 3-methoxy-acetaminophen + S-Adenosyl-L-homocysteine + D-glucuronate + proton | cytosol | - | 1136218.3.1533_56.peg | -

Genes: 1136218.3.1533_56.peg, 1136218.3.867_36.peg, 1136218.3.1736_48.peg, 1136218.3.3071.peg